One subsystem of Path2Models BMID000000141809, a genome-scale metabolic model of Pseudoalteromonas haloplanktis (strain TAC 125): 20 reactions and 51 genes.
The model assigns no subsystems; reactions are grouped by the KEGG pathway of their KEGG reaction, so a group may be only a fragment of its pathway. Arrows are two-way because the pipeline did not curate directions.

1. D-fructose-1,6-bisphosphate D-glyceraldehyde-3-phosphate-lyase (glycerone-phosphate-forming), EC 4.1.2.13
   D-fructofuranose 1,6-bisphosphate(4-) <-> D-glyceraldehyde 3-phosphate + glycerone phosphate  (intracellular)
   Genes: PSHAa0596 or PSHAa1093 or PSHAa1743 or PSHAb0548 or MetaCyc_GJIU_3608_MONOMER or MetaCyc_GJIU_607_MONOMER or MetaCyc_GJIU_1122_MONOMER or MetaCyc_GJIU_1779_MONOMER
   KEGG R01068, R01070

2. D-glyceraldehyde-3-phosphate:NAD+ oxidoreductase (phosphorylating), EC 1.2.1.12, 1.2.1.13, 1.2.1.59
   H(+) + NADH(2-) + 3-phosphonato-D-glyceroyl phosphate(4-) <-> D-glyceraldehyde 3-phosphate + NAD(+) + phosphate  (intracellular)
   Genes: PSHAa1368 or PSHAa1900 or PSHAb0182 or MetaCyc_GJIU_3251_MONOMER or MetaCyc_GJIU_1402_MONOMER or MetaCyc_GJIU_1944_MONOMER
   KEGG R01061

3. D-glyceraldehyde-3-phosphate aldose-ketose-isomerase, EC 5.3.1.1
   glycerone phosphate <-> D-glyceraldehyde 3-phosphate  (intracellular)
   Genes: PSHAa0873 or MetaCyc_GJIU_881_MONOMER
   KEGG R01015

4. Sedoheptulose-7-phosphate:D-glyceraldehyde-3-phosphate glycolaldehyde transferase, EC 2.2.1.1
   sedoheptulose 7-phosphate(2-) + D-glyceraldehyde 3-phosphate <-> D-xylulose 5-phosphate(2-) + D-ribose 5-phosphate  (intracellular)
   Genes: PSHAa0671 or MetaCyc_GJIU_681_MONOMER
   KEGG R01641

5. D-ribose-5-phosphate aldose-ketose-isomerase, EC 5.3.1.20, 5.3.1.6
   D-ribulose 5-phosphate(2-) <-> D-ribose 5-phosphate  (intracellular)
   Genes: PSHAa0667 or MetaCyc_GJIU_677_MONOMER
   KEGG R01056

6. D-Ribulose-5-phosphate 3-epimerase, EC 5.1.3.1
   D-xylulose 5-phosphate(2-) <-> D-ribulose 5-phosphate(2-)  (intracellular)
   Genes: PSHAa2710 or MetaCyc_GJIU_2765_MONOMER
   KEGG R01529

7. ATP:D-ribulose-5-phosphate 1-phosphotransferase, EC 2.7.1.19
   H(+) + D-ribulose 1,5-bisphosphate(4-) + ADP <-> D-ribulose 5-phosphate(2-) + ATP  (intracellular)
   Genes: PSHAa2495 or MetaCyc_GJIU_2550_MONOMER
   KEGG R01523

8. D-Fructose 6-phosphate:D-glyceraldehyde-3-phosphate glycolaldehyde transferase, EC 2.2.1.1
   D-xylulose 5-phosphate(2-) + D-erythrose 4-phosphate(2-) <-> D-glyceraldehyde 3-phosphate + beta-D-fructofuranose 6-phosphate(2-)  (intracellular)
   Genes: PSHAa0671 or MetaCyc_GJIU_681_MONOMER
   KEGG R01067, R01830

9. D-glyceraldehyde-3-phosphate:NADP+ oxidoreductase (phosphorylating), EC 1.2.1.13, 1.2.1.59
   H(+) + 3-phosphonato-D-glyceroyl phosphate(4-) + NADPH <-> NADP(+) + D-glyceraldehyde 3-phosphate + phosphate  (intracellular)
   Genes: PSHAa1368 or PSHAa1900 or PSHAb0182
   KEGG R01063

10. (S)-Malate:NADP+ oxidoreductase(oxaloacetate-decarboxylating), EC 1.1.1.38, 1.1.1.39, 1.1.1.40, 4.1.1.3
   CO(2) + pyruvate + NADPH <-> NADP(+) + (S)-malate  (intracellular)
   Genes: PSHAa2725 or MetaCyc_GJIU_1598_MONOMER or MetaCyc_GJIU_2780_MONOMER
   KEGG R00216

11. (S)-malate:NAD+ oxidoreductase, EC 1.1.1.299, 1.1.1.37, 1.1.1.38
   H(+) + NADH(2-) + oxaloacetate <-> NAD(+) + (S)-malate  (intracellular)
   Genes: PSHAa2658 or MetaCyc_GJIU_2713_MONOMER
   KEGG R00342

12. (S)-malate:NAD+ oxidoreductase (decarboxylating), EC 1.1.1.38, 1.1.1.39, 1.1.1.40, 4.1.1.3
   NAD(+) + (S)-malate <-> NADH(2-) + CO(2) + pyruvate  (intracellular)
   Genes: PSHAa1565 or PSHAa2725 or MetaCyc_GJIU_1598_MONOMER or MetaCyc_GJIU_3104_MONOMER or MetaCyc_GJIU_3116_MONOMER or MetaCyc_GJIU_3188_MONOMER or MetaCyc_GJIU_3302_MONOMER or MetaCyc_GJIU_3362_MONOMER or MetaCyc_GJIU_3466_MONOMER
   KEGG R00214

13. ATP:oxaloacetate carboxy-lyase (transphosphorylating;phosphoenolpyruvate-forming), EC 4.1.1.49
   CO(2) + ADP + phosphoenolpyruvate <-> ATP + oxaloacetate  (intracellular)
   Genes: PSHAa0228 or PSHAb0314 or MetaCyc_GJIU_231_MONOMER
   KEGG R00341

14. L-Aspartate:2-oxoglutarate aminotransferase, EC 2.6.1.1
   oxaloacetate + L-glutamate <-> 2-oxoglutarate + L-aspartate(1-)  (intracellular)
   Genes: PSHAa0956 or PSHAa1323 or MetaCyc_GJIU_1357_MONOMER
   KEGG R00355

15. L-Alanine:2-oxoglutarate aminotransferase, EC 2.6.1.2
   pyruvate + L-glutamate <-> 2-oxoglutarate + L-alanine zwitterion  (intracellular)
   Genes: PSHAa1323 or PSHAa1718 or PSHAa0956 or MetaCyc_GJIU_1357_MONOMER
   KEGG R00258

16. phosphate:oxaloacetate carboxy-lyase (adding phosphate;phosphoenolpyruvate-forming), EC 4.1.1.31
   H(+) + oxaloacetate + phosphate <-> CO(2) + H2O + phosphoenolpyruvate  (intracellular)
   Genes: PSHAb0314 or PSHAa0228
   KEGG R00345

17. (S)-malate:NADP+ oxidoreductase, EC 1.1.1.299, 1.1.1.82
   H(+) + oxaloacetate + NADPH <-> NADP(+) + (S)-malate  (intracellular)
   Genes: PSHAa2658
   KEGG R00343

18. D-Fructose-1,6-bisphosphate 1-phosphohydrolase, EC 3.1.3.11
   H2O + D-fructofuranose 1,6-bisphosphate(4-) <-> beta-D-fructofuranose 6-phosphate(2-) + phosphate  (intracellular)
   Genes: PSHAa0463 or PSHAa1742 or PSHAb0549 or MetaCyc_GJIU_3609_MONOMER or MetaCyc_GJIU_468_MONOMER or MetaCyc_GJIU_1778_MONOMER
   KEGG R00762, R04780

19. Sedoheptulose 1,7-bisphosphate D-glyceraldehyde-3-phosphate-lyase, EC 4.1.2.-, 4.1.2.13
   D-erythrose 4-phosphate(2-) + glycerone phosphate <-> sedoheptulose 1,7-bisphosphate(4-)  (intracellular)
   Genes: PSHAa0596 or PSHAa1093 or PSHAa1743 or PSHAb0548
   KEGG R01829

20. ATP:3-phospho-D-glycerate 1-phosphotransferase, EC 2.7.2.3
   3-phosphonato-D-glyceroyl phosphate(4-) + ADP <-> 3-phospho-D-glycerate + ATP  (intracellular)
   Genes: PSHAa0595 or MetaCyc_GJIU_606_MONOMER
   KEGG R01512

Genes: PSHAa0596, PSHAa1093, PSHAa1743, PSHAb0548, MetaCyc_GJIU_3608_MONOMER, MetaCyc_GJIU_607_MONOMER, MetaCyc_GJIU_1122_MONOMER, MetaCyc_GJIU_1779_MONOMER, PSHAa1368, PSHAa1900, PSHAb0182, MetaCyc_GJIU_3251_MONOMER, MetaCyc_GJIU_1402_MONOMER, MetaCyc_GJIU_1944_MONOMER, PSHAa0873, MetaCyc_GJIU_881_MONOMER, PSHAa0463, PSHAa1742, PSHAb0549, MetaCyc_GJIU_3609_MONOMER, MetaCyc_GJIU_468_MONOMER, MetaCyc_GJIU_1778_MONOMER, PSHAa0595, MetaCyc_GJIU_606_MONOMER, PSHAa0228, PSHAb0314, MetaCyc_GJIU_231_MONOMER, PSHAa2658, MetaCyc_GJIU_2713_MONOMER, PSHAa0671, MetaCyc_GJIU_681_MONOMER, PSHAa0667, MetaCyc_GJIU_677_MONOMER, PSHAa2710, MetaCyc_GJIU_2765_MONOMER, PSHAa0956, PSHAa1323, MetaCyc_GJIU_1357_MONOMER, PSHAa1718, PSHAa1565, PSHAa2725, MetaCyc_GJIU_1598_MONOMER, MetaCyc_GJIU_3104_MONOMER, MetaCyc_GJIU_3116_MONOMER, MetaCyc_GJIU_3188_MONOMER, MetaCyc_GJIU_3302_MONOMER, MetaCyc_GJIU_3362_MONOMER, MetaCyc_GJIU_3466_MONOMER, MetaCyc_GJIU_2780_MONOMER, PSHAa2495, MetaCyc_GJIU_2550_MONOMER

Subsystem: Carbon fixation in photosynthetic organisms